AGORA 1.03 Erysipelotrichaceae bacterium sp. 3_1_53: Exchange/demand reaction
Organism: Erysipelotrichaceae bacterium sp. 3_1_53
119 reactions and 125 genes.

1. Demand for ATP, Cytosolic
   ATP + H2O → ADP + H+ + phosphate  (cytosol)

2. DNA replication
   → DNA replication  (cytosol)
   Genes: 658659.3.peg.1006 or (658659.3.peg.1011 and 658659.3.peg.1012 and 658659.3.peg.591) or 658659.3.peg.1100 or (658659.3.peg.1152 and 658659.3.peg.1153 and 658659.3.peg.122 and 658659.3.peg.1970 and 658659.3.peg.2719 and 658659.3.peg.2724 and 658659.3.peg.3109) or 658659.3.peg.1236 or (658659.3.peg.1276 and 658659.3.peg.1277) or (658659.3.peg.1397 and 658659.3.peg.1818) or 658659.3.peg.1424 or 658659.3.peg.177 or 658659.3.peg.1819 or 658659.3.peg.1928 or 658659.3.peg.2036 or (658659.3.peg.2487 and 658659.3.peg.2488 and 658659.3.peg.2489) or (658659.3.peg.2889 and 658659.3.peg.2890) or 658659.3.peg.3027 or 658659.3.peg.3110 or (658659.3.peg.4437 and 658659.3.peg.611) or (658659.3.peg.559 and 658659.3.peg.560 and 658659.3.peg.563 and 658659.3.peg.564 and 658659.3.peg.565 and 658659.3.peg.566)

3. Protein biosynthesis
   → Protein biosynthesis  (cytosol)
   Genes: 658659.3.peg.1063 and 658659.3.peg.1064 and 658659.3.peg.1102 and 658659.3.peg.1104 and 658659.3.peg.1126 and 658659.3.peg.1223 and 658659.3.peg.1264 and 658659.3.peg.1293 and 658659.3.peg.1294 and 658659.3.peg.1301 and 658659.3.peg.1355 and 658659.3.peg.1367 and 658659.3.peg.1378 and 658659.3.peg.1379 and 658659.3.peg.1384 and 658659.3.peg.1394 and 658659.3.peg.1406 and 658659.3.peg.1411 and 658659.3.peg.1475 and 658659.3.peg.1689 and 658659.3.peg.1842 and 658659.3.peg.2061 and 658659.3.peg.2062 and 658659.3.peg.2358 and 658659.3.peg.2468 and 658659.3.peg.2720 and 658659.3.peg.2723 and 658659.3.peg.2726 and 658659.3.peg.2913 and 658659.3.peg.3112 and 658659.3.peg.3113 and 658659.3.peg.3114 and 658659.3.peg.3154 and 658659.3.peg.3155 and 658659.3.peg.3165 and 658659.3.peg.3166 and 658659.3.peg.3167 and 658659.3.peg.3168 and 658659.3.peg.3169 and 658659.3.peg.3170 and 658659.3.peg.3171 and 658659.3.peg.3172 and 658659.3.peg.3173 and 658659.3.peg.3174 and 658659.3.peg.3175 and 658659.3.peg.3176 and 658659.3.peg.3177 and 658659.3.peg.3178 and 658659.3.peg.3179 and 658659.3.peg.3180 and 658659.3.peg.3181 and 658659.3.peg.3182 and 658659.3.peg.3183 and 658659.3.peg.3184 and 658659.3.peg.3189 and 658659.3.peg.3190 and 658659.3.peg.3191 and 658659.3.peg.3193 and 658659.3.peg.3341 and 658659.3.peg.3345 and 658659.3.peg.394 and 658659.3.peg.4139 and 658659.3.peg.4307 and 658659.3.peg.4382 and 658659.3.peg.4418 and 658659.3.peg.4484 and 658659.3.peg.4695 and 658659.3.peg.4696 and 658659.3.peg.4709 and 658659.3.peg.4710 and 658659.3.peg.4711 and 658659.3.peg.4807 and 658659.3.peg.567 and 658659.3.peg.910 and 658659.3.peg.936 and 658659.3.peg.996

4. RNA transcription
   → RNA transcription  (cytosol)
   Genes: 658659.3.peg.1128 and 658659.3.peg.1235 and 658659.3.peg.1408 and 658659.3.peg.2447 and 658659.3.peg.2932 and 658659.3.peg.3192 and 658659.3.peg.3739 and 658659.3.peg.3740 and 658659.3.peg.4306 and 658659.3.peg.4713 and 658659.3.peg.4714 and 658659.3.peg.989

Boundary reactions, cytosol, leaves the system: Hydroquinone.

Boundary reactions, cytosol, both ways: 4,5-dihydroxy-2,3-pentanedione; Produced biomass.

Boundary reactions, extracellular space, both ways: 3-Dehydrochenodeoxycholate; 3-Dehydrocholate; chenodeoxycholate; acetate; acetaldehyde; Adenosylcobalamin; L-alanine; L-alanyl-L-aspartate; L-alanyl-L-glutamine; L-alanyl-L-glutamate; L-alanylglycine; L-alanyl-L-histidine; L-alanyl-L-leucine; L-alanyl-L-threonine; L-arabinose; Arbutin; L-argininium(1+); L-asparagine; L-aspartate(1-); Biotin; butyrate; calcium(2+); Cob(I)alamin; Cob(II)alamin; Cadmium; cellobiose; L-cysteinylglycine; Cholate; Chloride; carbon dioxide; Co2+; chromate; Cu2+; L-cysteine; glycochenodeoxycholate; 2-deoxy-D-ribose; ethanol; Fe2+; Fe3+; Formate; D-Fructose; galactitol; glycocholate; D-glucose; L-glutamine; L-glutamate(1-); Glycine; Glycyl-L-asparagine; Glycyl-L-aspartate; glycine betaine; Glycerol 3-phosphate; Gly-Cys; Glycyl-L-glutamine; Glycyl-L-glutamate; Glycylleucine; Glycyl-L-methionine; Glycylphenylalanine; Glycylproline; Glycyl-L-tyrosine; proton; Water; Hydrogen sulfide; Hg2+; L-histidine; Hypoxanthine; Isochenodeoxycholate; L-isoleucine; Isocholate; potassium; (R)-lactate; L-leucine; L-lysinium(1+); Maltose; D-Mannose; D-Methionine; L-methionine; L-methionyl-L-alanine; L-methionine-R-sulfoxide; L-Methionine Sulfoxide; magnesium; Mn2+; D-Mannitol; Sodium; Nicotinate; Ammonium; Nitrate; O2; Lead; L-phenylalanine; hydrogenphosphate; (R)-Pantothenate; Phenylpropanoate; L-proline; Putrescine; Pyridoxal; D-ribose; Riboflavin; Salicin; D-glucitol; L-serine; sulfate; Spermidine; Taurine; taurocholate; taurochenodeoxycholate; L-threonine; Trehalose; L-tyrosine; uracil; Urea; L-valine; Zinc.